Atrazine degradation in Lacticaseibacillus rhamnosus
Subsystem of Lactobacillus rhamnosus strain 893_LRHA (Tjmoutinho/Lactobacillus), a genome-scale metabolic model of Lacticaseibacillus rhamnosus. It holds 4 reactions and 2 genes.
The model file names no subsystems; reactions are grouped by the subsystem or pathway that their identifiers have in BiGG, VMH, KEGG or MetaCyc, so a group may be only a fragment of its pathway.

1. rxn04779, EC 3.5.4.-
   H2O + H+ + Cyromazine <=> NH3 + N-Cyclopropylammeline  (cytosol)
   Genes: 47715__SBML_DOTqSBML_DOT__peg_._39

2. rxn04780, EC 3.5.4.-
   H2O + H+ + N-Cyclopropylammeline <=> NH3 + N-Cyclopropylammelide  (cytosol)
   Genes: 47715__SBML_DOTqSBML_DOT__peg_._39

3. rxn04781, EC 3.5.4.-
   H2O + H+ + N-Cyclopropylammelide <=> Cyanuric acid + Cyclopropylamine  (cytosol)
   Genes: 47715__SBML_DOTqSBML_DOT__peg_._39

4. biuret amidohydrolase, EC 3.5.1.84
   H2O + Biuret <=> NH3 + Allophanate  (cytosol)
   Genes: 47715__SBML_DOTqSBML_DOT__peg_._1074

Genes: 47715__SBML_DOTqSBML_DOT__peg_._39, 47715__SBML_DOTqSBML_DOT__peg_._1074